ecoli_k12 (kshitijtandon/fisabio-gapseq-workshop): tetrahydromethanopterin biosynthesis
Organism: an organism or community that the file does not name
4 reactions and 3 genes.

- Chorismate => Pyruvate + 4-Hydroxybenzoate in the cytosol. chorismate pyruvate-lyase (4-hydroxybenzoate-forming) (EC 4.1.3.40), encoded by NP_418463.4.
- Dihydroneopterin => Glycolaldehyde + 6-hydroxymethyl dihydropterin in the cytosol. 2-amino-4-hydroxy-6-(D-erythro-1,2,3-trihydroxypropyl)-7,8-dihydropteridine glycolaldehyde-lyase (EC 4.1.2.25), encoded by NP_417530.2.
- ATP + 6-hydroxymethyl dihydropterin => H+ + AMP + 2-Amino-4-hydroxy-6-hydroxymethyl-7-8-dihydropteridinediphosphate in the cytosol. ATP:2-amino-4-hydroxy-6-hydroxymethyl-7,8-dihydropteridine 6'-pyrophosphotransferase (EC 2.7.6.3), encoded by NP_414684.1.
- ATP + 2-amino-6-[1-hydroxyethyl]-7-methyl-7,8-dihydropterin => 2 H+ + AMP + [1-(2-amino-7-methyl-4-oxo-7,8-dihydro-3H-pteridin-6-yl)]ethyl diphosphate in the cytosol. 2-amino-4-hydroxy-6-hydroxymethyldihydropteridine diphosphokinase (EC 2.7.6.3), encoded by NP_414684.1.